Path2Models BMID000000142159: Glycine, serine and threonine metabolism
Organism: Listeria monocytogenes SLCC2479
19 reactions and 32 genes.
The model assigns no subsystems; reactions are grouped by the KEGG pathway of their KEGG reaction, so a group may be only a fragment of its pathway. Arrows are two-way because the pipeline did not curate directions.

- ATP + L-aspartate(1-) <-> 4-phosphonato-L-aspartic acid(2-) + ADP in the intracellular. ATP:L-aspartate 4-phosphotransferase (EC 2.7.2.4), encoded by LMOSLCC2479_1232 or LMOSLCC2479_1496 or LMOSLCC2479_2435.
- H(+) + 4-phosphonato-L-aspartic acid(2-) + NADPH <-> L-aspartate 4-semialdehyde + NADP(+) + phosphate in the intracellular. L-Aspartate-4-semialdehyde:NADP+ oxidoreductase (phosphorylating) (EC 1.2.1.11), encoded by LMOSLCC2479_1497.
- H(+) + NADH(2-) + L-aspartate 4-semialdehyde <-> L-homoserine zwitterion + NAD(+) in the intracellular. L-Homoserine:NAD+ oxidoreductase (EC 1.1.1.3), encoded by LMOSLCC2479_2610.
- H(+) + O-phosphonato-L-homoserine(2-) + ADP <-> ATP + L-homoserine zwitterion in the intracellular. ATP:L-homoserine O-phosphotransferase (EC 2.7.1.39), encoded by LMOSLCC2479_2608.
- H(+) + L-aspartate 4-semialdehyde + NADPH <-> L-homoserine zwitterion + NADP(+) in the intracellular. L-homoserine:NADP+ oxidoreductase (EC 1.1.1.3), encoded by LMOSLCC2479_2610.
- H(+) + NADH(2-) + 3-phospho-hydroxypyruvate <-> 3-phospho-D-glycerate + NAD(+) in the intracellular. 3-Phospho-D-glycerate:NAD+ 2-oxidoreductase (EC 1.1.1.95), encoded by LMOSLCC2479_2903.
- 3-phospho-D-glycerate <-> 2-phospho-D-glycerate in the intracellular. 2-Phospho-D-glycerate 2,3-phosphomutase (EC 5.4.2.1, 5.4.2.4), encoded by LMOSLCC2479_0268 or LMOSLCC2479_0524 or LMOSLCC2479_0563 or LMOSLCC2479_0564 or LMOSLCC2479_0919 or LMOSLCC2479_1301 or LMOSLCC2479_2270 or LMOSLCC2479_2517.
- H(+) + 3-phospho-D-glycerate + ADP <-> D-glycerate + ATP in the intracellular. ATP:(R)-glycerate 3-phosphotransferase (EC 2.7.1.31), encoded by LMOSLCC2479_2814 or LMOSLCC2479_2911.
- H(+) + NADH(2-) + lipoylprotein <-> dihydrolipoylprotein + NAD(+) in the intracellular. dihydrolipoylprotein:NAD+ oxidoreductase (EC 1.8.1.4), encoded by LMOSLCC2479_1068 or LMOSLCC2479_1431.
- NH4(+) + dihydrolipoylprotein + (6R)-5,10-methylenetetrahydrofolate <-> (6S)-5,6,7,8-tetrahydrofolate + S(8)-aminomethyldihydrolipoylprotein in the intracellular. S-aminomethyldihydrolipoylprotein:(6S)-tetrahydrofolate aminomethyltransferase (ammonia-forming) (EC 2.1.2.10), encoded by LMOSLCC2479_1408 or LMOSLCC2479_2602.
- CO(2) + S(8)-aminomethyldihydrolipoylprotein <-> glycine + lipoylprotein in the intracellular. glycine:lipoylprotein oxidoreductase (decarboxylating and acceptor-aminomethylating) (EC 1.4.4.2), encoded by LMOSLCC2479_1409 or LMOSLCC2479_1410.
- (6R)-5,10-methylenetetrahydrofolate + H2O + glycine <-> L-serine + (6S)-5,6,7,8-tetrahydrofolate in the intracellular. 5,10-Methylenetetrahydrofolate:glycine hydroxymethyltransferase (EC 2.1.2.1), encoded by LMOSLCC2479_2602 or LMOSLCC2479_1408.
- NH4(+) + pyruvate <-> L-serine in the intracellular. L-serine ammonia-lyase (EC 4.2.1.13, 4.3.1.15, 4.3.1.17, 4.3.1.19), encoded by LMOSLCC2479_1876 or LMOSLCC2479_1877 or LMOSLCC2479_2054.
- H2O + D-glyceraldehyde 3-phosphate + L-tryptophan zwitterion <-> L-serine + (1S,2R)-1-C-(indol-3-yl)glycerol 3-phosphate(2-) in the intracellular. L-serine hydro-lyase [adding 1-C-(indol-3-yl)glycerol 3-phosphate; L-tryptophan and glyceraldehyde-3-phosphate-forming] (EC 4.2.1.20), encoded by LMOSLCC2479_1690 or LMOSLCC2479_1691.
- L-serine + glyoxylate <-> glycine + 3-hydroxypyruvate in the intracellular. L-Serine:glyoxylate aminotransferase (EC 2.6.1.45), encoded by LMOSLCC2479_2602.
- 2-oxoglutarate + O-phospho-L-serine <-> 3-phospho-hydroxypyruvate + L-glutamate in the intracellular. 3-Phosphoserine:2-oxoglutarate aminotransferase (EC 2.6.1.52), encoded by LMOSLCC2479_2904.
- NH4(+) + 2-oxobutanoate <-> L-threonine zwitterion in the intracellular. L-threonine ammonia-lyase (2-oxobutanoate-forming) (EC 4.3.1.19), encoded by LMOSLCC2479_2054.
- O-phosphonato-L-homoserine(2-) + H2O <-> L-threonine zwitterion + phosphate in the intracellular. O-phospho-L-homoserine phosphate-lyase (adding water;L-threonine-forming) (EC 4.2.3.1, 4.2.99.2), encoded by LMOSLCC2479_2609.
- homocysteine zwitterion + betaine <-> N,N-dimethylglycine zwitterion + L-methionine zwitterion in the intracellular. Trimethylaminoacetate:L-homosysteine S-methyltransferase (EC 2.1.1.5), encoded by LMOSLCC2479_1741 or LMOSLCC2479_1744.

Genes: LMOSLCC2479_0268, LMOSLCC2479_0524, LMOSLCC2479_0563, LMOSLCC2479_0564, LMOSLCC2479_0919, LMOSLCC2479_1301, LMOSLCC2479_2270, LMOSLCC2479_2517, LMOSLCC2479_2814, LMOSLCC2479_2911, LMOSLCC2479_2903, LMOSLCC2479_1232, LMOSLCC2479_1496, LMOSLCC2479_2435, LMOSLCC2479_2904, LMOSLCC2479_2602, LMOSLCC2479_1408, LMOSLCC2479_2054, LMOSLCC2479_2609, LMOSLCC2479_1497, LMOSLCC2479_1876, LMOSLCC2479_1877, LMOSLCC2479_2608, LMOSLCC2479_1409, LMOSLCC2479_1410, LMOSLCC2479_2610, LMOSLCC2479_1068, LMOSLCC2479_1431, LMOSLCC2479_1690, LMOSLCC2479_1691, LMOSLCC2479_1741, LMOSLCC2479_1744